A KEGG organism pathway
Organism: Arthrobacter sp. PGP41 (Prokaryotes > Bacteria > Actinomycetota > Arthrobacter)
Genes are placed on KEGG's reference pathway by orthology. The organism may not use every step.

[Reaction sequence 1 (genes listed for only part of it)]
(1) Sulfur-carrier protein => Adenylyl-[sulfur-carrier protein]. Reaction R07459. No gene is listed for this step.
(2) Adenylyl-[sulfur-carrier protein] => Thiocarboxy-[sulfur-carrier protein]. Reaction R07461. No gene is listed for this step.
(3) New starting compound: Glycine => Iminoglycine. Glycine + Oxygen <=> Iminoglycine + Hydrogen peroxide (R07463, EC 1.4.3.19). Catalysed by glycine oxidase: thiO (C3B78_13385).
(4) 1-Deoxy-D-xylulose 5-phosphate + Iminoglycine + Thiocarboxy-[sulfur-carrier protein] => 2-[(2R,5Z)-2-Carboxy-4-methylthiazol-5(2H)-ylidene]ethyl phosphate. 1-Deoxy-D-xylulose 5-phosphate + Iminoglycine + Thiocarboxy-[sulfur-carrier protein] <=> 2-[(2R,5Z)-2-Carboxy-4-methylthiazol-5(2H)-ylidene]ethyl phosphate + Sulfur-carrier protein + 2 H2O (R10247, EC 2.8.1.10). Catalysed by thiazole synthase: C3B78_13375.
(5) 2-[(2R,5Z)-2-Carboxy-4-methylthiazol-5(2H)-ylidene]ethyl phosphate => 2-(2-Carboxy-4-methylthiazol-5-yl)ethyl phosphate. Reaction R09977. No gene is listed for this step.
(6) New starting compound: Aminoimidazole ribotide => 4-Amino-2-methyl-5-(phosphooxymethyl)pyrimidine. Aminoimidazole ribotide + S-Adenosyl-L-methionine <=> 4-Amino-2-methyl-5-(phosphooxymethyl)pyrimidine + 5'-Deoxyadenosine + L-Methionine + Formate + CO (R03472, EC 4.1.99.17). Catalysed by phosphomethylpyrimidine synthase: C3B78_12025.
(7) 4-Amino-2-methyl-5-(phosphooxymethyl)pyrimidine => 4-Amino-5-hydroxymethyl-2-methylpyrimidine diphosphate. ATP + 4-Amino-2-methyl-5-(phosphooxymethyl)pyrimidine <=> ADP + 4-Amino-5-hydroxymethyl-2-methylpyrimidine diphosphate (R04509, EC 2.7.4.7). Catalysed by hydroxymethylpyrimidine/phosphomethylpyrimidine kinase: thiD (C3B78_11590).
(8) 4-Amino-5-hydroxymethyl-2-methylpyrimidine diphosphate + 2-(2-Carboxy-4-methylthiazol-5-yl)ethyl phosphate => Thiamin monophosphate. 4-Amino-5-hydroxymethyl-2-methylpyrimidine diphosphate + 2-(2-Carboxy-4-methylthiazol-5-yl)ethyl phosphate <=> Thiamin monophosphate + Diphosphate + CO2 (R10712, EC 2.5.1.3). Catalysed by thiamine-phosphate pyrophosphorylase: C3B78_13390.
(9) Thiamin monophosphate => Thiamin diphosphate. ATP + Thiamin monophosphate <=> ADP + Thiamin diphosphate (R00617, EC 2.7.4.16). Catalysed by thiamine-monophosphate kinase: thiL (C3B78_12120).

[Reaction sequence 2 (genes listed for only part of it)]
(1) 5-(2-Hydroxyethyl)-4-methylthiazole => 4-Methyl-5-(2-phosphooxyethyl)thiazole. Reaction R04448. No gene is listed for this step.
(2) New starting compound: 4-Amino-5-hydroxymethyl-2-methylpyrimidine => 4-Amino-2-methyl-5-(phosphooxymethyl)pyrimidine. ATP + 4-Amino-5-hydroxymethyl-2-methylpyrimidine <=> ADP + 4-Amino-2-methyl-5-(phosphooxymethyl)pyrimidine (R03471, EC 2.7.1.49). Catalysed by hydroxymethylpyrimidine/phosphomethylpyrimidine kinase: thiD.
(3) 4-Amino-2-methyl-5-(phosphooxymethyl)pyrimidine => 4-Amino-5-hydroxymethyl-2-methylpyrimidine diphosphate. Reaction R04509 (thiD), as in step 7 of reaction sequence 1.
(4) 4-Amino-5-hydroxymethyl-2-methylpyrimidine diphosphate + 4-Methyl-5-(2-phosphooxyethyl)thiazole => Thiamin monophosphate. 4-Amino-5-hydroxymethyl-2-methylpyrimidine diphosphate + 4-Methyl-5-(2-phosphooxyethyl)thiazole <=> Diphosphate + Thiamin monophosphate (R03223, EC 2.5.1.3). Catalysed by thiamine-phosphate pyrophosphorylase: C3B78_13390.

[Further reactions]
- Thiamin diphosphate => Thiamin triphosphate. Thiamin diphosphate + ADP <=> Thiamin triphosphate + AMP (R11319, EC 2.7.4.3). Catalysed by adenylate kinase: C3B78_14155, C3B78_16835.
- D-Glyceraldehyde 3-phosphate + Pyruvate => 1-Deoxy-D-xylulose 5-phosphate. Pyruvate + D-Glyceraldehyde 3-phosphate <=> 1-Deoxy-D-xylulose 5-phosphate + CO2 (R05636, EC 2.2.1.7). Catalysed by 1-deoxy-D-xylulose-5-phosphate synthase: dxs (C3B78_07805).
- [Enzyme]-cysteine + L-Cysteine => [Enzyme]-S-sulfanylcysteine. [Enzyme]-cysteine + L-Cysteine <=> [Enzyme]-S-sulfanylcysteine + L-Alanine (R07460, EC 2.8.1.7). Catalysed by cysteine desulfurase: C3B78_12340, C3B78_13145.

[Other genes on the map]
- C3B78_12790: ribosome small subunit-dependent GTPase

Name of this pathway: Thiamine metabolism - Arthrobacter sp. PGP41
KEGG pathway arth00730
Class: Metabolism > Metabolism of cofactors and vitamins
